glycolysis I (from glucose 6-phosphate) in an organism or community that the file does not name
Subsystem of L_lactis_310 (DriesClose/Validation-PaRMMoSaHN), a genome-scale metabolic model of an organism or community that the file does not name. It holds 43 reactions and 13 genes.

- 2-Phospho-D-glycerate <=> H2O + Phosphoenolpyruvate in the cytosol. 2-phospho-D-glycerate hydro-lyase (phosphoenolpyruvate-forming) (EC 4.2.1.11), encoded by MAHDIM_02005 or MAHDIM_03710.
- H+ + ADP + Phosphoenolpyruvate => Pyruvate + ATP in the cytosol. ATP:pyruvate 2-O-phosphotransferase (EC 2.7.1.40), encoded by MAHDIM_07585.
- H2O + Pyruvate + ATP => Phosphate + 3 H+ + AMP + Phosphoenolpyruvate in the cytosol. ATP:pyruvate,water phosphotransferase (EC 2.7.9.2), no gene assigned.
- H+ + Phosphoenolpyruvate + GDP => Pyruvate + GTP in the cytosol. GTP:pyruvate 2-O-phosphotransferase (EC 2.7.1.40), encoded by MAHDIM_07585.
- H+ + Phosphoenolpyruvate + CDP => Pyruvate + CTP in the cytosol. CTP:pyruvate 2-O-phosphotransferase (EC 2.7.1.40), encoded by MAHDIM_07585.
- CTP + D-fructose-6-phosphate => H+ + CDP + D-fructose-1,6-bisphosphate in the cytosol. CTP:D-fructose-6-phosphate 1-phosphotransferase (EC 2.7.1.11), encoded by MAHDIM_07590.
- H2O + D-fructose-1,6-bisphosphate => Phosphate + D-fructose-6-phosphate in the cytosol. D-Fructose-1,6-bisphosphate 1-phosphohydrolase (EC 3.1.3.11), encoded by MAHDIM_01905.
- ATP + D-fructose-6-phosphate => H+ + ADP + D-fructose-1,6-bisphosphate in the cytosol. ATP:D-fructose-6-phosphate 1-phosphotransferase (EC 2.7.1.11), encoded by MAHDIM_07590.
- D-fructose-1,6-bisphosphate <=> Glycerone-phosphate + Glyceraldehyde3-phosphate in the cytosol. D-fructose-1,6-bisphosphate D-glyceraldehyde-3-phosphate-lyase (glycerone-phosphate-forming) (EC 4.1.2.13, 4.1.2.7), encoded by MAHDIM_11065.
- Glyceraldehyde3-phosphate <=> Glycerone-phosphate in the cytosol. D-glyceraldehyde-3-phosphate aldose-ketose-isomerase (EC 5.3.1.1), encoded by MAHDIM_06465.
- Sedoheptulose 1,7-bisphosphate <=> D-Erythrose4-phosphate + Glycerone-phosphate in the cytosol. Sedoheptulose 1,7-bisphosphate D-glyceraldehyde-3-phosphate-lyase (EC 4.1.2.13, 4.1.2.7), encoded by MAHDIM_11065.
- D-fructose-1-phosphate <=> Glycerone-phosphate + D-Glyceraldehyde in the cytosol. D-Fructose 1-phosphate D-glyceraldehyde-3-phosphate-lyase (EC 4.1.2.13, 4.1.2.7), encoded by MAHDIM_11065.
- 1,6-di-O-phosphonato-beta-D-fructofuranose <=> Glycerone-phosphate + Glyceraldehyde3-phosphate in the cytosol. beta-D-fructose-1,6-bisphosphate D-glyceraldehyde-3-phosphate-lyase (glycerone-phosphate-forming) (EC 4.1.2.13, 4.1.2.7), encoded by MAHDIM_11065.
- Phosphate + NAD + Glyceraldehyde3-phosphate <=> H+ + NADH + 1,3-Bisphospho-D-glycerate in the cytosol. D-Glyceraldehyde-3-phosphate:NAD+ oxidoreductase(phosphorylating) (EC 1.2.1.12), encoded by MAHDIM_03160 or MAHDIM_12715.
- 3-Phosphoglycerate + ATP <=> ADP + 1,3-Bisphospho-D-glycerate in the cytosol. ATP:3-phospho-D-glycerate 1-phosphotransferase (EC 2.7.2.3), encoded by MAHDIM_01840.
- UTP + D-fructose-6-phosphate => H+ + UDP + D-fructose-1,6-bisphosphate in the cytosol. UTP:D-fructose-6-phosphate 1-phosphotransferase (EC 2.7.1.11), encoded by MAHDIM_07590.
- ITP + D-fructose-6-phosphate => H+ + IDP + D-fructose-1,6-bisphosphate in the cytosol. ITP:D-fructose-6-phosphate 1-phosphotransferase (EC 2.7.1.11), encoded by MAHDIM_07590.
- H+ + Phosphoenolpyruvate + IDP => Pyruvate + ITP in the cytosol. ITP:pyruvate 2-O-phosphotransferase (EC 2.7.1.40), encoded by MAHDIM_07585.
- ITP + Sedoheptulose7-phosphate => H+ + IDP + Sedoheptulose 1,7-bisphosphate in the cytosol. ITP:Sedoheptulose 7-phosphate 1-phosphotransferase (EC 2.7.1.11), encoded by MAHDIM_07590.
- ITP + D-Tagatose 6-phosphate => H+ + IDP + D-Tagatose 1,6-biphosphate in the cytosol. ITP:D-Tagatose 6-phosphate 1-phosphotransferase (EC 2.7.1.11), encoded by MAHDIM_07590.
- ITP + 6-O-phosphonato-beta-D-fructofuranose => H+ + IDP + 1,6-di-O-phosphonato-beta-D-fructofuranose in the cytosol. ITP:D-fructose-6-phosphate 1-phosphotransferase (EC 2.7.1.11), encoded by MAHDIM_07590.
- H2O + 1,6-di-O-phosphonato-beta-D-fructofuranose => Phosphate + 6-O-phosphonato-beta-D-fructofuranose in the cytosol. beta-D-Fructose 1,6-bisphosphate 1-phosphohydrolase (EC 3.1.3.11), encoded by MAHDIM_01905.
- CTP + 6-O-phosphonato-beta-D-fructofuranose => H+ + CDP + 1,6-di-O-phosphonato-beta-D-fructofuranose in the cytosol. CTP:D-fructose-6-phosphate 1-phosphotransferase (EC 2.7.1.11), encoded by MAHDIM_07590.
- H2O + 1,6-di-O-phosphonato-beta-D-fructofuranose => Phosphate + D-fructose-6-phosphate in the cytosol. Fructose-bisphosphatase (EC 3.1.3.11), encoded by MAHDIM_01905.
- D-glucose-6-phosphate <=> D-fructose-6-phosphate in the cytosol. D-glucose-6-phosphate aldose-ketose-isomerase (EC 5.3.1.9), encoded by MAHDIM_12300.
- beta-D-Glucose 6-phosphate <=> D-fructose-6-phosphate in the cytosol. beta-D-Glucose 6-phosphate ketol-isomerase (EC 5.3.1.9), encoded by MAHDIM_12300.
- UTP + 6-O-phosphonato-beta-D-fructofuranose => H+ + UDP + 1,6-di-O-phosphonato-beta-D-fructofuranose in the cytosol. UTP:D-fructose-6-phosphate 1-phosphotransferase (EC 2.7.1.11), encoded by MAHDIM_07590.
- 6-O-phosphonato-alpha-D-glucopyranose <=> 6-O-phosphonato-beta-D-fructofuranose in the cytosol. alpha-D-Glucose 6-phosphate ketol-isomerase (EC 5.3.1.9), encoded by MAHDIM_12300.
- ATP + 6-O-phosphonato-beta-D-fructofuranose => H+ + ADP + 1,6-di-O-phosphonato-beta-D-fructofuranose in the cytosol. ATP:D-fructose-6-phosphate 1-phosphotransferase (EC 2.7.1.11), encoded by MAHDIM_07590.
- CTP + Sedoheptulose7-phosphate => H+ + CDP + Sedoheptulose 1,7-bisphosphate in the cytosol. CTP:Sedoheptulose 7-phosphate 1-phosphotransferase (EC 2.7.1.11), encoded by MAHDIM_07590.
- CTP + D-Tagatose 6-phosphate => H+ + CDP + D-Tagatose 1,6-biphosphate in the cytosol. CTP:D-Tagatose 6-phosphate 1-phosphotransferase (EC 2.7.1.11), encoded by MAHDIM_07590.
- H+ + UDP + Phosphoenolpyruvate => Pyruvate + UTP in the cytosol. UTP:pyruvate 2-O-phosphotransferase (EC 2.7.1.40), encoded by MAHDIM_07585.
- UTP + Sedoheptulose7-phosphate => H+ + UDP + Sedoheptulose 1,7-bisphosphate in the cytosol. UTP:Sedoheptulose 7-phosphate 1-phosphotransferase (EC 2.7.1.11), encoded by MAHDIM_07590.
- UTP + D-Tagatose 6-phosphate => H+ + UDP + D-Tagatose 1,6-biphosphate in the cytosol. UTP:D-Tagatose 6-phosphate 1-phosphotransferase (EC 2.7.1.11), encoded by MAHDIM_07590.
- H+ + Phosphoenolpyruvate + dADP => Pyruvate + dATP in the cytosol. dATP:pyruvate 2-O-phosphotransferase (EC 2.7.1.40), encoded by MAHDIM_07585.
- H+ + Phosphoenolpyruvate + dGDP => Pyruvate + dGTP in the cytosol. dGTP:pyruvate 2-O-phosphotransferase (EC 2.7.1.40), encoded by MAHDIM_07585.
- H+ + Phosphoenolpyruvate + NDP => Pyruvate + NTP in the cytosol. NTP:pyruvate O2-phosphotransferase (EC 2.7.1.40), encoded by MAHDIM_07585.
- H2O + DPG => Phosphate + 2 H+ + 3-Phosphoglycerate in the cytosol. 2,3-bisphospho-D-glycerate 2-phosphohydrolase (EC 5.4.2.11, 3.1.3.13), encoded by MAHDIM_02330.
- 2-Phospho-D-glycerate <=> 3-Phosphoglycerate in the cytosol. 2-Phospho-D-glycerate 2,3-phosphomutase (EC 5.4.2.11, 3.1.3.13), encoded by MAHDIM_02330.
- ATP + Sedoheptulose7-phosphate => H+ + ADP + Sedoheptulose 1,7-bisphosphate in the cytosol. ATP:Sedoheptulose 7-phosphate 1-phosphotransferase (EC 2.7.1.11), encoded by MAHDIM_07590.
- D-glucose-6-phosphate <=> beta-D-Glucose 6-phosphate in the cytosol. alpha-D-Glucose 6-phosphate ketol-isomerase (EC 5.3.1.9), encoded by MAHDIM_12300.
- ATP + D-Tagatose 6-phosphate => H+ + ADP + D-Tagatose 1,6-biphosphate in the cytosol. ATP:D-tagatose-6-phosphate 1-phosphotransferase (EC 2.7.1.11), encoded by MAHDIM_05885 or MAHDIM_07590.
- 3-Phospho-D-erythronate <=> H2O + Phosphoenol-4-deoxy-3-tetrulosonate in the cytosol. 3-Phospho-D-erythronate hydro-lyase (EC 4.2.1.11), encoded by MAHDIM_02005 or MAHDIM_03710.

Genes: MAHDIM_07585, MAHDIM_02005, MAHDIM_03710, MAHDIM_07590, MAHDIM_01905, MAHDIM_12300, MAHDIM_06465, MAHDIM_03160, MAHDIM_12715, MAHDIM_11065, MAHDIM_01840, MAHDIM_02330, MAHDIM_05885